One subsystem of Model Exported from COBRA Toolbox (ckitti/igem18.edinburghog), a genome-scale metabolic model of Escherichia coli str. K-12 substr. MG1655: 134 reactions and 53 genes.

1. 3-oxoacyl-[acyl-carrier-protein] reductase (n-C4:0), EC 1.1.1.100
   Acetoacetyl-ACP + H+ + NADPH <-> (3R)-3-Hydroxyacyl-[acyl-carrier protein] + NADP+  (cytoplasm)
   Genes: gltL

2. 3-hydroxyacyl-[acyl-carrier-protein] dehydratase (n-C4:0), EC 4.2.1.58
   (3R)-3-Hydroxyacyl-[acyl-carrier protein] -> But-2-enoyl-[acyl-carrier protein] + H2O  (cytoplasm)
   Genes: pabC or nagK

3. Enoyl-[acyl-carrier-protein] reductase (NADH) (n-C4:0), EC 2.3.1.-
   But-2-enoyl-[acyl-carrier protein] + H+ + NADH -> Butyryl-ACP (n-C4:0ACP) + NAD+  (cytoplasm)
   Genes: putA

4. 3-oxoacyl-[acyl-carrier-protein] synthase (n-C6:0), EC 2.3.1.86
   Butyryl-ACP (n-C4:0ACP) + H+ + Malonyl-[acyl-carrier protein] -> 3-Oxohexanoyl-[acyl-carrier protein] + Acyl carrier protein + CO2  (cytoplasm)
   Genes: ubiD or yiaM

5. 3-oxoacyl-[acyl-carrier-protein] reductase (n-C6:0), EC 1.1.1.100, 2.3.1.-, 2.3.1.85
   3-Oxohexanoyl-[acyl-carrier protein] + H+ + NADPH <-> (R)-3-Hydroxyhexanoyl-[acyl-carrier protein] + NADP+  (cytoplasm)
   Genes: gltL

6. 3-hydroxyacyl-[acyl-carrier-protein] dehydratase (n-C6:0), EC 2.3.1.-, 2.3.1.85, 2.3.1.86
   (R)-3-Hydroxyhexanoyl-[acyl-carrier protein] -> H2O + Trans-Hex-2-enoyl-[acyl-carrier protein]  (cytoplasm)
   Genes: pabC or nagK

7. Enoyl-[acyl-carrier-protein] reductase (NADH) (n-C6:0), EC 2.3.1.-
   H+ + NADH + Trans-Hex-2-enoyl-[acyl-carrier protein] -> Hexanoyl-ACP (n-C6:0ACP) + NAD+  (cytoplasm)
   Genes: putA

8. 3-oxoacyl-[acyl-carrier-protein] synthase (n-C8:0), EC 2.3.1.86
   H+ + Hexanoyl-ACP (n-C6:0ACP) + Malonyl-[acyl-carrier protein] -> 3-Oxooctanoyl-[acyl-carrier protein] + Acyl carrier protein + CO2  (cytoplasm)
   Genes: yiaM or ubiD

9. 3-oxoacyl-[acyl-carrier-protein] reductase (n-C8:0), EC 1.1.1.100, 2.3.1.-, 2.3.1.85
   3-Oxooctanoyl-[acyl-carrier protein] + H+ + NADPH <-> (R)-3-Hydroxyoctanoyl-[acyl-carrier protein] + NADP+  (cytoplasm)
   Genes: gltL

10. 3-hydroxyacyl-[acyl-carrier-protein] dehydratase (n-C8:0), EC 2.3.1.-, 2.3.1.85, 2.3.1.86
   (R)-3-Hydroxyoctanoyl-[acyl-carrier protein] -> H2O + Trans-Oct-2-enoyl-[acyl-carrier protein]  (cytoplasm)
   Genes: pabC or nagK

11. Enoyl-[acyl-carrier-protein] reductase (NADH) (n-C8:0), EC 2.3.1.-
   H+ + NADH + Trans-Oct-2-enoyl-[acyl-carrier protein] -> NAD+ + Octanoyl-ACP (n-C8:0ACP)  (cytoplasm)
   Genes: putA

12. 3-oxoacyl-[acyl-carrier-protein] synthase (n-C10:0), EC 2.3.1.86
   H+ + Malonyl-[acyl-carrier protein] + Octanoyl-ACP (n-C8:0ACP) -> 3-Oxodecanoyl-[acyl-carrier protein] + Acyl carrier protein + CO2  (cytoplasm)
   Genes: yiaM or ubiD

13. 3-oxoacyl-[acyl-carrier-protein] reductase (n-C10:0), EC 1.1.1.100, 2.3.1.-, 2.3.1.85
   3-Oxodecanoyl-[acyl-carrier protein] + H+ + NADPH <-> (R)-3-Hydroxydecanoyl-[acyl-carrier protein] + NADP+  (cytoplasm)
   Genes: gltL

14. 3-hydroxyacyl-[acyl-carrier-protein] dehydratase (n-C10:0), EC 2.3.1.-, 2.3.1.85, 2.3.1.86
   (R)-3-Hydroxydecanoyl-[acyl-carrier protein] -> H2O + Trans-Dec-2-enoyl-[acyl-carrier protein]  (cytoplasm)
   Genes: pabC or nagK

15. Enoyl-[acyl-carrier-protein] reductase (NADH) (n-C10:0), EC 2.3.1.-
   H+ + NADH + Trans-Dec-2-enoyl-[acyl-carrier protein] -> Decanoyl-ACP (n-C10:0ACP) + NAD+  (cytoplasm)
   Genes: putA

16. 3-oxoacyl-[acyl-carrier-protein] synthase (n-C12:0), EC 2.3.1.86
   Decanoyl-ACP (n-C10:0ACP) + H+ + Malonyl-[acyl-carrier protein] -> 3-Oxododecanoyl-[acyl-carrier protein] + Acyl carrier protein + CO2  (cytoplasm)
   Genes: ubiD or yiaM

17. 3-oxoacyl-[acyl-carrier-protein] reductase (n-C12:0), EC 1.1.1.100, 2.3.1.-, 2.3.1.85
   3-Oxododecanoyl-[acyl-carrier protein] + H+ + NADPH <-> (R)-3-Hydroxydodecanoyl-[acyl-carrier protein] + NADP+  (cytoplasm)
   Genes: gltL

18. 3-hydroxyacyl-[acyl-carrier-protein] dehydratase (n-C12:0), EC 2.3.1.-, 2.3.1.85, 2.3.1.86
   (R)-3-Hydroxydodecanoyl-[acyl-carrier protein] -> H2O + Trans-Dodec-2-enoyl-[acyl-carrier protein]  (cytoplasm)
   Genes: nagK or pabC

19. Enoyl-[acyl-carrier-protein] reductase (NADH) (n-C12:0), EC 2.3.1.-
   H+ + NADH + Trans-Dodec-2-enoyl-[acyl-carrier protein] -> Dodecanoyl-ACP (n-C12:0ACP) + NAD+  (cytoplasm)
   Genes: putA

20. 3-oxoacyl-[acyl-carrier-protein] synthase (n-C14:0), EC 2.3.1.86
   Dodecanoyl-ACP (n-C12:0ACP) + H+ + Malonyl-[acyl-carrier protein] -> 3-Oxotetradecanoyl-[acyl-carrier protein] + Acyl carrier protein + CO2  (cytoplasm)
   Genes: yiaM or ubiD

21. 3-oxoacyl-[acyl-carrier-protein] reductase (n-C14:0), EC 1.1.1.100, 2.3.1.-, 2.3.1.85
   3-Oxotetradecanoyl-[acyl-carrier protein] + H+ + NADPH <-> (R)-3-Hydroxytetradecanoyl-[acyl-carrier protein] + NADP+  (cytoplasm)
   Genes: gltL

22. 3-hydroxyacyl-[acyl-carrier-protein] dehydratase (n-C14:0), EC 2.3.1.-, 2.3.1.85, 2.3.1.86
   (R)-3-Hydroxytetradecanoyl-[acyl-carrier protein] -> H2O + Trans-Tetradec-2-enoyl-[acyl-carrier protein]  (cytoplasm)
   Genes: pabC or nagK

23. Enoyl-[acyl-carrier-protein] reductase (NADH) (n-C14:0), EC 2.3.1.-
   H+ + NADH + Trans-Tetradec-2-enoyl-[acyl-carrier protein] -> Myristoyl-ACP (n-C14:0ACP) + NAD+  (cytoplasm)
   Genes: putA

24. 3-oxoacyl-[acyl-carrier-protein] synthase (n-C16:0), EC 2.3.1.86
   H+ + Malonyl-[acyl-carrier protein] + Myristoyl-ACP (n-C14:0ACP) -> 3-Oxohexadecanoyl-[acyl-carrier protein] + Acyl carrier protein + CO2  (cytoplasm)
   Genes: yiaM or ubiD

25. 3-oxoacyl-[acyl-carrier-protein] reductase (n-C16:0), EC 1.1.1.100, 2.3.1.-, 2.3.1.85
   3-Oxohexadecanoyl-[acyl-carrier protein] + H+ + NADPH <-> R-3-hydroxypalmitoyl-[acyl-carrier protein] + NADP+  (cytoplasm)
   Genes: gltL

26. 3-hydroxyacyl-[acyl-carrier-protein] dehydratase (n-C16:0), EC 2.3.1.-, 2.3.1.85, 2.3.1.86
   R-3-hydroxypalmitoyl-[acyl-carrier protein] -> H2O + Trans-Hexadec-2-enoyl-[acyl-carrier protein]  (cytoplasm)
   Genes: pabC or nagK

27. Enoyl-[acyl-carrier-protein] reductase (NADH) (n-C16:0), EC 1.3.1.9
   H+ + NADH + Trans-Hexadec-2-enoyl-[acyl-carrier protein] -> NAD+ + Palmitoyl-ACP (n-C16:0ACP)  (cytoplasm)
   Genes: putA

28. 3-oxoacyl-[acyl-carrier-protein] synthase (n-C18:0), EC 2.3.1.41
   H+ + Malonyl-[acyl-carrier protein] + Palmitoyl-ACP (n-C16:0ACP) -> 3-Oxooctadecanoyl-[acyl-carrier protein] + Acyl carrier protein + CO2  (cytoplasm)
   Genes: ubiD or yiaM

29. 3-oxoacyl-[acyl-carrier-protein] reductase (n-C18:0), EC 1.1.1.100
   3-Oxooctadecanoyl-[acyl-carrier protein] + H+ + NADPH <-> (R)-3-Hydroxyoctadecanoyl-[acyl-carrier protein] + NADP+  (cytoplasm)
   Genes: gltL

30. 3-hydroxyacyl-[acyl-carrier-protein] dehydratase (n-C18:0), EC 2.3.1.-, 4.2.1.-, 4.2.1.61
   (R)-3-Hydroxyoctadecanoyl-[acyl-carrier protein] -> H2O + Trans-octadec-2-enoyl-[acyl-carrier protein]  (cytoplasm)
   Genes: pabC or nagK

31. Enoyl-[acyl-carrier-protein] reductase (NADH) (n-C18:0), EC 1.3.1.9
   H+ + NADH + Trans-octadec-2-enoyl-[acyl-carrier protein] -> NAD+ + Octadecanoyl-ACP (n-C18:0ACP)  (cytoplasm)
   Genes: putA

32. Enoyl-[acyl-carrier-protein] reductase (NADPH) (n-C18:0), EC 1.3.1.10
   H+ + NADPH + Trans-octadec-2-enoyl-[acyl-carrier protein] -> NADP+ + Octadecanoyl-ACP (n-C18:0ACP)  (cytoplasm)
   Genes: putA

33. Acyl-[acyl-carrier-protein] synthetase (n-C14:0), EC 6.2.1.20
   Acyl carrier protein + ATP + Tetradecanoate (n-C14:0) -> AMP + Myristoyl-ACP (n-C14:0ACP) + Diphosphate  (cytoplasm)
   Genes: ompN and xylA

34. Fatty-acyl-ACP hydrolase, EC 3.1.2.14
   H2O + Myristoyl-ACP (n-C14:0ACP) -> Acyl carrier protein + H+ + Tetradecanoate (n-C14:0)  (cytoplasm)
   Genes: dsdA

35. Acyl-[acyl-carrier-protein] synthetase  (n-C14:1), EC 6.2.1.20
   Acyl carrier protein + ATP + Tetradecenoate (n-C14:1) -> AMP + Diphosphate + Cis-tetradec-7-enoyl-[acyl-carrier protein] (n-C14:1)  (cytoplasm)
   Genes: ompN and xylA

36. 3-oxoacyl-[acyl-carrier-protein] synthase (n-C16:1), EC 2.3.1.41
   H+ + Malonyl-[acyl-carrier protein] + Cis-tetradec-7-enoyl-[acyl-carrier protein] (n-C14:1) -> 3-oxo-cis-palm-9-eoyl-[acyl-carrier protein] + Acyl carrier protein + CO2  (cytoplasm)
   Genes: yiaM

37. 3-oxoacyl-[acyl-carrier-protein] reductase (n-C16:1), EC 1.1.1.100
   3-oxo-cis-palm-9-eoyl-[acyl-carrier protein] + H+ + NADPH -> (R)-3-hydroxy-cis-palm-9-eoyl-[acyl-carrier protein] + NADP+  (cytoplasm)
   Genes: gltL

38. 3-hydroxyacyl-[acyl-carrier-protein] dehydratase (n-C16:1), EC 4.2.1.61
   (R)-3-hydroxy-cis-palm-9-eoyl-[acyl-carrier protein] -> H2O + Trans-3-cis-9-palmitoleoyl-[acyl-carrier protein]  (cytoplasm)
   Genes: nagK or pabC

39. Enoyl-[acyl-carrier-protein] reductase (NADH) (n-C16:1), EC 1.3.1.9
   H+ + NADH + Trans-3-cis-9-palmitoleoyl-[acyl-carrier protein] -> Cis-hexadec-9-enoyl-[acyl-carrier protein] (n-C16:1) + NAD+  (cytoplasm)
   Genes: putA

40. 3-oxoacyl-[acyl-carrier-protein] synthase (n-C18:1), EC 2.3.1.179
   H+ + Cis-hexadec-9-enoyl-[acyl-carrier protein] (n-C16:1) + Malonyl-[acyl-carrier protein] -> 3-oxo-cis-vacc-11-enoyl-[acyl-carrier protein] + Acyl carrier protein + CO2  (cytoplasm)
   Genes: ubiD

41. 3-oxoacyl-[acyl-carrier-protein] reductase (n-C18:1), EC 1.1.1.100
   3-oxo-cis-vacc-11-enoyl-[acyl-carrier protein] + H+ + NADPH -> (R)-3-hydroxy-cis-vacc-11-enoyl-[acyl-carrier protein] + NADP+  (cytoplasm)
   Genes: gltL

42. 3-hydroxyacyl-[acyl-carrier-protein] dehydratase (n-C18:1), EC 4.2.1.61
   (R)-3-hydroxy-cis-vacc-11-enoyl-[acyl-carrier protein] -> H2O + Trans-3-cis-11-vacceoyl-[acyl-carrier protein]  (cytoplasm)
   Genes: pabC or nagK

43. Enoyl-[acyl-carrier-protein] reductase (NADH) (n-C18:1), EC 1.3.1.9
   H+ + NADH + Trans-3-cis-11-vacceoyl-[acyl-carrier protein] -> NAD+ + Cis-octadec-11-enoyl-[acyl-carrier protein] (n-C18:1)  (cytoplasm)
   Genes: putA

44. Enoyl-[acyl-carrier-protein] reductase (NADPH) (n-C18:1), EC 1.3.1.10
   H+ + NADPH + Trans-3-cis-11-vacceoyl-[acyl-carrier protein] -> NADP+ + Cis-octadec-11-enoyl-[acyl-carrier protein] (n-C18:1)  (cytoplasm)
   Genes: putA

45. Acyl-[acyl-carrier-protein] synthetase  (n-C16:0), EC 6.2.1.20
   Acyl carrier protein + ATP + Hexadecanoate (n-C16:0) -> AMP + Palmitoyl-ACP (n-C16:0ACP) + Diphosphate  (cytoplasm)
   Genes: ompN and xylA

46. Fatty-acyl-ACP hydrolase, EC 3.1.2.14
   H2O + Palmitoyl-ACP (n-C16:0ACP) -> Acyl carrier protein + H+ + Hexadecanoate (n-C16:0)  (cytoplasm)
   Genes: dsdA

47. Acyl-[acyl-carrier-protein] synthetase  (n-C16:1)
   Acyl carrier protein + ATP + Hexadecenoate (n-C16:1) -> AMP + Cis-hexadec-9-enoyl-[acyl-carrier protein] (n-C16:1) + Diphosphate  (cytoplasm)
   Genes: ompN and xylA

48. Fatty-acyl-ACP hydrolase, EC 3.1.2.14
   H2O + Cis-hexadec-9-enoyl-[acyl-carrier protein] (n-C16:1) -> Acyl carrier protein + H+ + Hexadecenoate (n-C16:1)  (cytoplasm)
   Genes: dsdA

49. Acyl-[acyl-carrier-protein] synthetase  (n-C18:1)
   Acyl carrier protein + ATP + Octadecenoate (n-C18:1) -> AMP + Cis-octadec-11-enoyl-[acyl-carrier protein] (n-C18:1) + Diphosphate  (cytoplasm)
   Genes: ompN and xylA

50. Acyl-[acyl-carrier-protein] synthetase  (n-C18:0), EC 6.2.1.20
   Acyl carrier protein + ATP + Octadecanoate (n-C18:0) -> AMP + Octadecanoyl-ACP (n-C18:0ACP) + Diphosphate  (cytoplasm)
   Genes: ompN and xylA

51. Acyl-[acyl-carrier-protein] synthetase  (n-C12:0), EC 6.2.1.
   Acyl carrier protein + ATP + Dodecanoate (n-C12:0) -> AMP + Dodecanoyl-ACP (n-C12:0ACP) + Diphosphate  (cytoplasm)
   Genes: ompN and xylA

52. Fatty-acyl-ACP hydrolase, EC 3.1.2.21
   Dodecanoyl-ACP (n-C12:0ACP) + H2O -> Acyl carrier protein + Dodecanoate (n-C12:0) + H+  (cytoplasm)
   Genes: dsdA

53. Acyl-[acyl-carrier-protein] synthetase  (n-C10:0), EC 6.2.1.20
   Acyl carrier protein + ATP + Decanoate (n-C10:0) -> AMP + Decanoyl-ACP (n-C10:0ACP) + Diphosphate  (cytoplasm)
   Genes: ompN and xylA

54. Fatty-acyl-ACP hydrolase, EC 3.1.2.21
   Decanoyl-ACP (n-C10:0ACP) + H2O -> Acyl carrier protein + Decanoate (n-C10:0) + H+  (cytoplasm)
   Genes: dsdA

55. Acyl-[acyl-carrier-protein] synthetase  (n-C8:0), EC 6.2.1.
   Acyl carrier protein + ATP + Octanoate (n-C8:0) -> AMP + Octanoyl-ACP (n-C8:0ACP) + Diphosphate  (cytoplasm)
   Genes: ompN and xylA

56. Fatty-acyl-ACP hydrolase, EC 3.1.2.21
   H2O + Octanoyl-ACP (n-C8:0ACP) -> Acyl carrier protein + H+ + Octanoate (n-C8:0)  (cytoplasm)
   Genes: dsdA

57. Enoyl-[acyl-carrier-protein] reductase (NADPH) (n-C16:1), EC 1.3.1.10
   H+ + NADPH + Trans-3-cis-9-palmitoleoyl-[acyl-carrier protein] -> Cis-hexadec-9-enoyl-[acyl-carrier protein] (n-C16:1) + NADP+  (cytoplasm)
   Genes: putA

58. Fatty-acyl-ACP hydrolase, EC 3.1.2.14
   H2O + Cis-tetradec-7-enoyl-[acyl-carrier protein] (n-C14:1) -> Acyl carrier protein + H+ + Tetradecenoate (n-C14:1)  (cytoplasm)
   Genes: dsdA

59. Enoyl-[acyl-carrier-protein] reductase (NADPH) (n-C16:0), EC 1.3.1.10
   H+ + NADPH + Trans-Hexadec-2-enoyl-[acyl-carrier protein] -> NADP+ + Palmitoyl-ACP (n-C16:0ACP)  (cytoplasm)
   Genes: putA

60. Enoyl-[acyl-carrier-protein] reductase (NADPH) (n-C14:0), EC 2.3.1.86
   H+ + NADPH + Trans-Tetradec-2-enoyl-[acyl-carrier protein] -> Myristoyl-ACP (n-C14:0ACP) + NADP+  (cytoplasm)
   Genes: putA

61. Enoyl-[acyl-carrier-protein] reductase (NADPH) (n-C12:0), EC 2.3.1.86
   H+ + NADPH + Trans-Dodec-2-enoyl-[acyl-carrier protein] -> Dodecanoyl-ACP (n-C12:0ACP) + NADP+  (cytoplasm)
   Genes: putA

62. Enoyl-[acyl-carrier-protein] reductase (NADPH) (n-C10:0), EC 2.3.1.86
   H+ + NADPH + Trans-Dec-2-enoyl-[acyl-carrier protein] -> Decanoyl-ACP (n-C10:0ACP) + NADP+  (cytoplasm)
   Genes: putA

63. Trans-2-decenoyl-ACP isomerase
   Trans-Dec-2-enoyl-[acyl-carrier protein] <-> Cis-dec-3-enoyl-[acyl-carrier protein] (n-C10:1)  (cytoplasm)
   Genes: pabC

64. 3-oxoacyl-[acyl-carrier-protein] synthase (n-C12:1), EC 2.3.1.41
   Cis-dec-3-enoyl-[acyl-carrier protein] (n-C10:1) + H+ + Malonyl-[acyl-carrier protein] -> 3-oxo-cis-dodec-5-enoyl-[acyl-carrier protein] + Acyl carrier protein + CO2  (cytoplasm)
   Genes: yiaM

65. 3-oxoacyl-[acyl-carrier-protein] reductase (n-C12:1), EC 1.1.1.100
   3-oxo-cis-dodec-5-enoyl-[acyl-carrier protein] + H+ + NADPH -> (R)-3-hydroxy-cis-dodec-5-enoyl-[acyl-carrier protein] + NADP+  (cytoplasm)
   Genes: gltL

66. 3-hydroxyacyl-[acyl-carrier-protein] dehydratase (n-C12:1), EC 4.2.1.61
   (R)-3-hydroxy-cis-dodec-5-enoyl-[acyl-carrier protein] -> H2O + Trans-3-cis-5-dodecenoyl-[acyl-carrier protein]  (cytoplasm)
   Genes: nagK or pabC

67. Enoyl-[acyl-carrier-protein] reductase (NADH) (n-C12:1), EC 1.3.1.9
   H+ + NADH + Trans-3-cis-5-dodecenoyl-[acyl-carrier protein] -> Cis-dodec-5-enoyl-[acyl-carrier protein] (n-C12:1) + NAD+  (cytoplasm)
   Genes: putA

68. 3-oxoacyl-[acyl-carrier-protein] synthase (n-C14:1), EC 2.3.1.41
   Cis-dodec-5-enoyl-[acyl-carrier protein] (n-C12:1) + H+ + Malonyl-[acyl-carrier protein] -> 3-oxo-cis-myristol-7-eoyl-[acyl-carrier protein] + Acyl carrier protein + CO2  (cytoplasm)
   Genes: yiaM

69. 3-oxoacyl-[acyl-carrier-protein] reductase (n-C14:1), EC 1.1.1.100
   3-oxo-cis-myristol-7-eoyl-[acyl-carrier protein] + H+ + NADPH -> (R)-3-hydroxy-cis-myristol-7-eoyl-[acyl-carrier protein] + NADP+  (cytoplasm)
   Genes: gltL

70. 3-hydroxyacyl-[acyl-carrier-protein] dehydratase (n-C14:1), EC 4.2.1.61
   (R)-3-hydroxy-cis-myristol-7-eoyl-[acyl-carrier protein] -> H2O + Trans-3-cis-7-myristoleoyl-[acyl-carrier protein]  (cytoplasm)
   Genes: pabC or nagK

71. Enoyl-[acyl-carrier-protein] reductase (NADH) (n-C14:1), EC 1.3.1.9
   H+ + NADH + Trans-3-cis-7-myristoleoyl-[acyl-carrier protein] -> NAD+ + Cis-tetradec-7-enoyl-[acyl-carrier protein] (n-C14:1)  (cytoplasm)
   Genes: putA

72. Enoyl-[acyl-carrier-protein] reductase (NADPH) (n-C14:1), EC 1.3.1.10
   H+ + NADPH + Trans-3-cis-7-myristoleoyl-[acyl-carrier protein] -> NADP+ + Cis-tetradec-7-enoyl-[acyl-carrier protein] (n-C14:1)  (cytoplasm)
   Genes: putA

73. Enoyl-[acyl-carrier-protein] reductase (NADPH) (n-C12:1), EC 1.3.1.10
   H+ + NADPH + Trans-3-cis-5-dodecenoyl-[acyl-carrier protein] -> Cis-dodec-5-enoyl-[acyl-carrier protein] (n-C12:1) + NADP+  (cytoplasm)
   Genes: putA

74. Enoyl-[acyl-carrier-protein] reductase (NADPH) (n-C8:0), EC 2.3.1.86
   H+ + NADPH + Trans-Oct-2-enoyl-[acyl-carrier protein] -> NADP+ + Octanoyl-ACP (n-C8:0ACP)  (cytoplasm)
   Genes: putA

75. Enoyl-[acyl-carrier-protein] reductase (NADPH) (n-C6:0), EC 2.3.1.86
   H+ + NADPH + Trans-Hex-2-enoyl-[acyl-carrier protein] -> Hexanoyl-ACP (n-C6:0ACP) + NADP+  (cytoplasm)
   Genes: putA

76. Enoyl-[acyl-carrier-protein] reductase (NADPH) (n-C4:0), EC 2.3.1.86
   But-2-enoyl-[acyl-carrier protein] + H+ + NADPH -> Butyryl-ACP (n-C4:0ACP) + NADP+  (cytoplasm)
   Genes: putA

77. D-alanine-D-alanine ligase (reversible), EC 6.3.2.4
   2 D-Alanine + ATP <-> ADP + D-Alanyl-D-alanine + H+ + Phosphate  (cytoplasm)
   Genes: sdaB or menF

78. UDP-N-acetylmuramoyl-L-alanyl-D-glutamyl-meso-2,6-diaminopimeloyl-D-alanyl-D-alanine synthetase, EC 6.3.2.10
   D-Alanyl-D-alanine + ATP + UDP-N-acetylmuramoyl-L-alanyl-D-gamma-glutamyl-meso-2,6-diaminopimelate -> ADP + H+ + Phosphate + UDP-N-acetylmuramoyl-L-alanyl-D-glutamyl-meso-2,6-diaminopimeloyl-D-alanyl-D-alanine  (cytoplasm)
   Genes: astC

79. Phospho-N-acetylmuramoyl-pentapeptide-transferase (meso-2,6-diaminopimelate), EC 2.7.8.13
   Undecaprenyl phosphate + UDP-N-acetylmuramoyl-L-alanyl-D-glutamyl-meso-2,6-diaminopimeloyl-D-alanyl-D-alanine -> Undecaprenyl-diphospho-N-acetylmuramoyl-L-alanyl-D-glutamyl-meso-2,6-diaminopimeloyl-D-alanyl-D-alanine + UMP  (cytoplasm)
   Genes: glcE

80. UDP-N-acetylglucosamine-N-acetylmuramyl-(pentapeptide)pyrophosphoryl-undecaprenol N-acetylglucosamine transferase, EC 2.4.1.227
   UDP-N-acetyl-D-glucosamine + Undecaprenyl-diphospho-N-acetylmuramoyl-L-alanyl-D-glutamyl-meso-2,6-diaminopimeloyl-D-alanyl-D-alanine -> H+ + Undecaprenyl-diphospho-N-acetylmuramoyl-(N-acetylglucosamine)-L-ala-D-glu-meso-2,6-diaminopimeloyl-D-ala-D-ala + UDP  (cytoplasm)
   Genes: bioB

81. Ethanolamine ammonia-lyase, EC 4.3.1.7
   Ethanolamine -> Acetaldehyde + Ammonium  (cytoplasm)
   Genes: fbp and rffM

82. Fatty-acid-CoA ligase (decanoate transport via vectoral Co-A coupling)
   ATP [cytoplasm] + CoA [cytoplasm] + Decanoate (n-C10:0) [periplasm] + H+ [periplasm] -> AMP [cytoplasm] + Decanoyl-CoA (n-C10:0CoA) [cytoplasm] + H+ [cytoplasm] + Diphosphate [cytoplasm]
   Genes: ssuD or pldB

83. Fatty-acid-CoA thioesterase (decanoate), EC 3.1.2.2
   Decanoyl-CoA (n-C10:0CoA) + H2O -> CoA + Decanoate (n-C10:0) + H+  (cytoplasm)
   Genes: lysC

84. Fatty-acid-CoA ligase (dodecanoate transport via vectoral Co-A coupling)
   ATP [cytoplasm] + CoA [cytoplasm] + Dodecanoate (n-C12:0) [periplasm] + H+ [periplasm] -> AMP [cytoplasm] + Dodecanoyl-CoA (n-C12:0CoA) [cytoplasm] + H+ [cytoplasm] + Diphosphate [cytoplasm]
   Genes: pldB or ssuD

85. Fatty-acid-CoA thioesterase (dodecanoate), EC 3.1.2.2
   Dodecanoyl-CoA (n-C12:0CoA) + H2O -> CoA + Dodecanoate (n-C12:0) + H+  (cytoplasm)
   Genes: lysC

86. Fatty-acid-CoA ligase (tetradecanoate transport via vectoral Co-A coupling)
   ATP [cytoplasm] + CoA [cytoplasm] + H+ [periplasm] + Tetradecanoate (n-C14:0) [periplasm] -> AMP [cytoplasm] + H+ [cytoplasm] + Diphosphate [cytoplasm] + Tetradecanoyl-CoA (n-C14:0CoA) [cytoplasm]
   Genes: pldB or ssuD

87. Fatty-acid-CoA thioesterase (tetradecanoate), EC 3.1.2.2
   H2O + Tetradecanoyl-CoA (n-C14:0CoA) -> CoA + H+ + Tetradecanoate (n-C14:0)  (cytoplasm)
   Genes: lysC

88. Fatty-acid-CoA ligase (tetradecenoate transport via vectoral Co-A coupling)
   ATP [cytoplasm] + CoA [cytoplasm] + H+ [periplasm] + Tetradecenoate (n-C14:1) [periplasm] -> AMP [cytoplasm] + H+ [cytoplasm] + Diphosphate [cytoplasm] + Tetradecenoyl-CoA (n-C14:1CoA) [cytoplasm]
   Genes: pldB or ssuD

89. Fatty-acid-CoA thioesterase (tetradecenoate)
   H2O + Tetradecenoyl-CoA (n-C14:1CoA) -> CoA + H+ + Tetradecenoate (n-C14:1)  (cytoplasm)
   Genes: lysC

90. Fatty-acid-CoA ligase (hexadecanoate transport via vectoral Co-A coupling)
   ATP [cytoplasm] + CoA [cytoplasm] + H+ [periplasm] + Hexadecanoate (n-C16:0) [periplasm] -> AMP [cytoplasm] + H+ [cytoplasm] + Palmitoyl-CoA (n-C16:0CoA) [cytoplasm] + Diphosphate [cytoplasm]
   Genes: pldB or ssuD

91. Fatty-acid-CoA thioesterase (hexadecanoate), EC 3.1.2.2, 3.1.2.22
   H2O + Palmitoyl-CoA (n-C16:0CoA) -> CoA + H+ + Hexadecanoate (n-C16:0)  (cytoplasm)
   Genes: lysC

92. Fatty-acid-CoA ligase (hexadecenoate transport via vectoral Co-A coupling)
   ATP [cytoplasm] + CoA [cytoplasm] + H+ [periplasm] + Hexadecenoate (n-C16:1) [periplasm] -> AMP [cytoplasm] + H+ [cytoplasm] + Hexadecenoyl-CoA (n-C16:1CoA) [cytoplasm] + Diphosphate [cytoplasm]
   Genes: ssuD or pldB

93. Fatty-acid-CoA thioesterase (hexadecenoate)
   H2O + Hexadecenoyl-CoA (n-C16:1CoA) -> CoA + H+ + Hexadecenoate (n-C16:1)  (cytoplasm)
   Genes: lysC

94. Fatty-acid-CoA ligase (octadecanoate transport via vectoral Co-A coupling)
   ATP [cytoplasm] + CoA [cytoplasm] + H+ [periplasm] + Octadecanoate (n-C18:0) [periplasm] -> AMP [cytoplasm] + H+ [cytoplasm] + Diphosphate [cytoplasm] + Stearoyl-CoA (n-C18:0CoA) [cytoplasm]
   Genes: pldB or ssuD

95. Fatty-acid-CoA thioesterase (octadecanoate), EC 3.1.2.2
   H2O + Stearoyl-CoA (n-C18:0CoA) -> CoA + H+ + Octadecanoate (n-C18:0)  (cytoplasm)
   Genes: lysC

96. Fatty-acid-CoA ligase (octadecenoate transport via vectoral Co-A coupling)
   ATP [cytoplasm] + CoA [cytoplasm] + H+ [periplasm] + Octadecenoate (n-C18:1) [periplasm] -> AMP [cytoplasm] + H+ [cytoplasm] + Octadecenoyl-CoA (n-C18:1CoA) [cytoplasm] + Diphosphate [cytoplasm]
   Genes: ssuD or pldB

97. Fatty-acid-CoA thioesterase (octadecenoate)
   H2O + Octadecenoyl-CoA (n-C18:1CoA) -> CoA + H+ + Octadecenoate (n-C18:1)  (cytoplasm)
   Genes: lysC

98. Fatty-acid-CoA ligase (hexanoate transport via vectoral Co-A coupling)
   ATP [cytoplasm] + CoA [cytoplasm] + H+ [periplasm] + Hexanoate (n-C6:0) [periplasm] -> AMP [cytoplasm] + H+ [cytoplasm] + Hexanoyl-CoA (n-C6:0CoA) [cytoplasm] + Diphosphate [cytoplasm]
   Genes: ssuD or pldB

99. Fatty-acid-CoA thioesterase (hexanoate)
   H2O + Hexanoyl-CoA (n-C6:0CoA) -> CoA + H+ + Hexanoate (n-C6:0)  (cytoplasm)
   Genes: lysC

100. Fatty-acid-CoA ligase (octanoate transport via vectoral Co-A coupling)
   ATP [cytoplasm] + CoA [cytoplasm] + H+ [periplasm] + Octanoate (n-C8:0) [periplasm] -> AMP [cytoplasm] + H+ [cytoplasm] + Octanoyl-CoA (n-C8:0CoA) [cytoplasm] + Diphosphate [cytoplasm]
   Genes: ssuD or pldB

101. Fatty-acid-CoA thioesterase (octanoate)
   H2O + Octanoyl-CoA (n-C8:0CoA) -> CoA + H+ + Octanoate (n-C8:0)  (cytoplasm)
   Genes: lysC

102. Glucosamine-1-phosphate N-acetyltransferase, EC 2.3.1.157, 2.3.1.4
   Acetyl-CoA + D-Glucosamine 1-phosphate -> N-Acetyl-D-glucosamine 1-phosphate + CoA + H+  (cytoplasm)
   Genes: mepA

103. UDP-N-acetylglucosamine diphosphorylase, EC 2.7.7.23
   N-Acetyl-D-glucosamine 1-phosphate + H+ + UTP -> Diphosphate + UDP-N-acetyl-D-glucosamine  (cytoplasm)
   Genes: mepA

104. UDP-N-acetylglucosamine:undecaprenylphosphate N-acetylglucosamine -1-phosphate transferase
   UDP-N-acetyl-D-glucosamine + Undecaprenyl phosphate -> UMP + Undecaprenyl diphospho N-acetyl-glucosamine  (cytoplasm)
   Genes: idi

105. UDP-N-acetyl-D-mannosaminuronic acid transferase, EC 2.4.1.180
   UDP-N-acetyl-D-mannosaminouronate + Undecaprenyl diphospho N-acetyl-glucosamine -> H+ + UDP + Undecaprenyl-diphospho-N-acetylglucosamine-N-acetylmannosaminuronate  (cytoplasm)
   Genes: caiT

106. DTDP-N-4-acetamido-4,6-dideoxy-D-galactose transferase, EC 2.4.1.325
   DTDP-4-acetamido-4,6-dideoxy-D-galactose + Undecaprenyl-diphospho-N-acetylglucosamine-N-acetylmannosaminuronate -> DTDP + H+ + Undecaprenyl-diphospho N-acetylglucosamine-N-acetylmannosaminuronate-N-acetamido-4,6-dideoxy-D-galactose  (cytoplasm)
   Genes: argI

107. UDP-N-acetylglucosamine 2-epimerase, EC 5.1.3.14
   UDP-N-acetyl-D-glucosamine <-> UDP-N-acetyl-D-mannosamine  (cytoplasm)
   Genes: ytfE

108. UDP-N-acetyl-D-mannosamine oxidoreductase, EC 1.1.1.336
   H2O + 2 NAD+ + UDP-N-acetyl-D-mannosamine -> 3 H+ + 2 NADH + UDP-N-acetyl-D-mannosaminouronate  (cytoplasm)
   Genes: ulaC

109. UDP-N-acetylglucosamine 1-carboxyvinyltransferase, EC 2.5.1.7
   Phosphoenolpyruvate + UDP-N-acetyl-D-glucosamine -> Phosphate + UDP-N-acetyl-3-O-(1-carboxyvinyl)-D-glucosamine  (cytoplasm)
   Genes: bioF

110. UDP-N-acetylenolpyruvoylglucosamine reductase, EC 1.3.1.98
   H+ + NADPH + UDP-N-acetyl-3-O-(1-carboxyvinyl)-D-glucosamine -> NADP+ + UDP-N-acetylmuramate  (cytoplasm)
   Genes: mrdA

111. UDP-N-acetylmuramoyl-L-alanine synthetase, EC 6.3.2.8
   L-Alanine + ATP + UDP-N-acetylmuramate -> ADP + H+ + Phosphate + UDP-N-acetylmuramoyl-L-alanine  (cytoplasm)
   Genes: slt

112. UDP-N-acetylmuramoyl-L-alanyl-D-glutamate synthetase, EC 6.3.2.9
   ATP + D-Glutamate + UDP-N-acetylmuramoyl-L-alanine -> ADP + H+ + Phosphate + UDP-N-acetylmuramoyl-L-alanyl-D-glutamate  (cytoplasm)
   Genes: acpT

113. UDP-N-acetylmuramoyl-L-alanyl-D-glutamyl-meso-2,6-diaminopimelate synthetase, EC 6.3.2.13
   Meso-2,6-Diaminoheptanedioate + ATP + UDP-N-acetylmuramoyl-L-alanyl-D-glutamate -> ADP + H+ + Phosphate + UDP-N-acetylmuramoyl-L-alanyl-D-gamma-glutamyl-meso-2,6-diaminopimelate  (cytoplasm)
   Genes: fdoI

114. Glucose-1-phosphate thymidylyltransferase, EC 2.7.7.24
   DTTP + D-Glucose 1-phosphate + H+ -> DTDPglucose + Diphosphate  (cytoplasm)
   Genes: livF or ugpA

115. DTDPglucose 4,6-dehydratase, EC 4.2.1.46
   DTDPglucose -> DTDP-4-dehydro-6-deoxy-D-glucose + H2O  (cytoplasm)
   Genes: fepC or nfsB

116. DTDP-4-amino-4,6-dideoxy-D-glucose transaminase, EC 2.6.1.59
   DTDP-4-dehydro-6-deoxy-D-glucose + L-Glutamate -> 2-Oxoglutarate + DTDP-4-amino-4,6-dideoxy-D-galactose  (cytoplasm)
   Genes: asd

117. DTDP-4-amino-4,6-dideoxy-D-glucose acetyltransferase, EC 2.3.1.210
   Acetyl-CoA + DTDP-4-amino-4,6-dideoxy-D-galactose -> CoA + DTDP-4-acetamido-4,6-dideoxy-D-galactose + H+  (cytoplasm)
   Genes: ugpQ

118. DTDP-4-dehydrorhamnose 3,5-epimerase, EC 5.1.3.13
   DTDP-4-dehydro-6-deoxy-D-glucose -> DTDP-4-dehydro-6-deoxy-L-mannose  (cytoplasm)
   Genes: moeB

119. DTDP-4-dehydrorhamnose reductase, EC 1.1.1.133
   DTDP-4-dehydro-6-deoxy-L-mannose + H+ + NADPH -> DTDP-L-rhamnose + NADP+  (cytoplasm)
   Genes: pabB

120. UTP-glucose-1-phosphate uridylyltransferase (irreversible), EC 2.7.7.64, 2.7.7.9
   D-Glucose 1-phosphate + H+ + UTP -> Diphosphate + UDPglucose  (cytoplasm)
   Genes: galU

121. UDPglucose 6-dehydrogenase, EC 1.1.1.22
   H2O + 2 NAD+ + UDPglucose -> 3 H+ + 2 NADH + UDP-D-glucuronate  (cytoplasm)
   Genes: fadJ

122. Glutamine-fructose-6-phosphate transaminase, EC 2.6.1.16
   D-Fructose 6-phosphate + L-Glutamine -> D-Glucosamine 6-phosphate + L-Glutamate  (cytoplasm)
   Genes: waaZ

123. Phosphoglucosamine mutase, EC 5.4.2.10
   D-Glucosamine 1-phosphate <-> D-Glucosamine 6-phosphate  (cytoplasm)
   Genes: hybO

124. Glutamate racemase, EC 5.1.1.3
   D-Glutamate <-> L-Glutamate  (cytoplasm)
   Genes: garL

125. Myo-inositol 1-phosphatase, EC 3.1.3.25
   H2O + 1D-myo-Inositol 1-phosphate -> Myo-Inositol + Phosphate  (cytoplasm)
   Genes: idnD

126. Undecaprenyl-diphosphatase
   H2O + Undecaprenyl diphosphate -> H+ + Phosphate + Undecaprenyl phosphate  (cytoplasm)
   Genes: fadE or ynfF or pepD

127. Undecaprenyl-diphosphatase (periplasm)
   H2O + Undecaprenyl diphosphate -> H+ + Phosphate + Undecaprenyl phosphate  (periplasm)
   Genes: ynfF or pepD or fadE

128. UDPgalactopyranose mutase, EC 5.4.99.9
   UDPgalactose -> UDP-D-galacto-1,4-furanose  (cytoplasm)
   Genes: mltF

129. GDP-4-dehydro-6-deoxy-D-mannose epimerase, EC 5
   GDP-4-dehydro-6-deoxy-D-mannose -> GDP-4-oxo-L-fucose  (cytoplasm)
   Genes: hisH

130. GDP-4-oxo-L-fucose reductase, EC 1.1.1.271
   GDP-4-oxo-L-fucose + H+ + NADPH -> GDP-L-fucose + NADP+  (cytoplasm)
   Genes: hisH

131. GDP-mannose mannosyl hydrolase
   GDP-D-mannose + H2O -> GDP + H+ + D-Mannose  (cytoplasm)
   Genes: cysD

132. GDP-mannose phyrophosphatase, EC 3.6.1.-, 3.6.1.21
   GDP-D-mannose + H2O -> GMP + 2 H+ + D-Mannose 1-phosphate  (cytoplasm)
   Genes: grxB

133. Mannose-1-phosphate guanylyltransferase (GDP), EC 2.7.7.22
   GDP + H+ + D-Mannose 1-phosphate -> GDP-D-mannose + Phosphate  (cytoplasm)
   Genes: tonB

134. GDP-D-mannose dehydratase, EC 4.2.1.47
   GDP-D-mannose -> GDP-4-dehydro-6-deoxy-D-mannose + H2O  (cytoplasm)
   Genes: nuoN

Subsystem: Cell Envelope Biosynthesis